# Cardiolipin Biosynthesis CL(15:1(9Z)/15:1(11Z)/16:1(11Z)/26:1(11Z)) (SMP0011294, PW012152)

Organism: Saccharomyces cerevisiae
Category: Metabolic

## Reactions and transport
1. Hydrogen Ion + Glycerone phosphate + NADPH => NADP + Glycerol 3-phosphate
2. (2E)-Hexadecenoyl-CoA + Glycerol 3-phosphate => Coenzyme A + 1-palmitoylglycerol 3-phosphate; catalysed by Glycerol-3-phosphate O-acyltransferase (GPT2, SCT1)
3. Palmityl-CoA + 1-palmitoylglycerol 3-phosphate => Coenzyme A + PA(15:1(9Z)/15:1(11Z)); catalysed by oleoyl-CoA: lysophosphatidate acyltransferase (LOA1, ALE1, TGL4, SLC1, TGL5)
4. Transport: PA(15:1(9Z)/15:1(11Z)) [Mitochondrial Outer Membrane] => PA(15:1(9Z)/15:1(11Z)) [Inner Membrane]; transporter: Ups1/Mdm35p heterodimer (UPS1, MDM35)
5. Transport: PA(15:1(9Z)/15:1(11Z)) [Endoplasmic Reticulum] => PA(15:1(9Z)/15:1(11Z)) [Mitochondrial Outer Membrane]; transporter: ERMES COMPLEX (MMM1, MDM12, MDM10, MDM34)
6. PA(15:1(9Z)/15:1(11Z)) + Cytidine triphosphate + Hydrogen Ion => CDP-DG(15:1(9Z)/15:1(11Z)) + Pyrophosphate; catalysed by Phosphatidate cytidylyltransferase (CDS1, TAM41); EC 2.7.7.41
7. CDP-DG(15:1(9Z)/15:1(11Z)) + Glycerol 3-phosphate => Cytidine monophosphate + Hydrogen Ion + PGP(15:1(9Z)/15:1(11Z)); catalysed by CDP-diacylglycerol--glycerol-3-phosphate 3-phosphatidyltransferase (PGS1); EC 2.7.8.5
8. Water + PGP(15:1(9Z)/15:1(11Z)) => PG(15:1(9Z)/15:1(11Z)) + Phosphate; catalysed by Phosphatidylglycerophosphatase GEP4, mitochondrial (GEP4); EC 3.1.3.27
9. PG(15:1(9Z)/15:1(11Z)) + CDP-DG(16:1(11Z)/26:1(11Z)) => Cytidine monophosphate + Hydrogen Ion + CL(15:1(9Z)/15:1(11Z)/16:1(11Z)/26:1(11Z)); catalysed by Cardiolipin synthase (CMP-forming) (CRD1); EC 2.7.8.41
10. CL(15:1(9Z)/15:1(11Z)/16:1(11Z)/26:1(11Z)) => CL(15:1(9Z)/15:1(11Z)/16:1(11Z)/26:1(11Z)) (the change is not specified)
11. CL(15:1(9Z)/15:1(11Z)/16:1(11Z)/26:1(11Z)) => 1-MLCL(0:0/16:0/16:0/16:0); catalysed by lipase Cldp1 (CENPK1137D_3078)
12. 1-MLCL(0:0/16:0/16:0/16:0) => 2-MLCL(16:0/16:0/16:0/0:0)
13. 2-MLCL(16:0/16:0/16:0/0:0) => 2-MLCL(16:0/16:0/16:0/0:0) (the change is not specified)
14. 2-MLCL(16:0/16:0/16:0/0:0) => CL(15:1(9Z)/15:1(11Z)/16:1(11Z)/26:1(11Z)); catalysed by transacylase Taz1p (CENPK1137D_1833)

## Proteins
Glycerol-3-phosphate O-acyltransferase 2 (GPT2, P36148); Glycerol-3-phosphate O-acyltransferase 1 (SCT1, P32784); acyl-CoA:lyso-phospholipid acyltransferase (ALE1, Q08548); Probable 1-acyl-sn-glycerol-3-phosphate acyltransferase (SLC1, P33333); Lipase 4 (TGL4, P36165); Lysophosphatidic acid:oleoyl-CoA acyltransferase 1 (LOA1, Q06508); Lipase 5 (TGL5, Q12043); CDP-diacylglycerol--glycerol-3-phosphate 3-phosphatidyltransferase (PGS1, P25578); Phosphatidate cytidylyltransferase, mitochondrial (TAM41, P53230); Phosphatidylglycerophosphatase GEP4, mitochondrial (GEP4, P38812); Protein UPS1, mitochondrial (UPS1, Q05776); Mitochondrial distribution and morphology protein 34 (MDM34, P53083); Phosphatidate cytidylyltransferase (CDS1, P38221); Mitochondrial distribution and morphology protein 35 (MDM35, O60200); Maintenance of mitochondrial morphology protein 1 (MMM1, P41800); Mitochondrial distribution and morphology protein 10 (MDM10, P18409); Mitochondrial distribution and morphology protein 12 (MDM12, Q92328); Cardiolipin synthase (CMP-forming) (CRD1, Q07560); lipase Cldp1 (CENPK1137D_3078, N1P9W4); transacylase Taz1p (CENPK1137D_1833, N1NWI7)

## Metabolites
(2E)-Hexadecenoyl-CoA; 1-MLCL(0:0/16:0/16:0/16:0); 1-palmitoylglycerol 3-phosphate; 2-MLCL(16:0/16:0/16:0/0:0); CDP-DG(15:1(9Z)/15:1(11Z)); CDP-DG(16:1(11Z)/26:1(11Z)); CL(15:1(9Z)/15:1(11Z)/16:1(11Z)/26:1(11Z)); Coenzyme A; Cytidine monophosphate; Cytidine triphosphate; Glycerol 3-phosphate; Glycerone phosphate; Hydrogen Ion; NADP; NADPH; PA(15:1(9Z)/15:1(11Z)); PG(15:1(9Z)/15:1(11Z)); PGP(15:1(9Z)/15:1(11Z)); Palmityl-CoA; Phosphate; Pyrophosphate; Water

## Description
The biosynthesis of cardiolipin (CL) begins in the endoplasmic reticulum. Glycerone phosphate interacts with an NADPH resulting in the release of NADP and glycerol 3-phosphate. Glycerol 3-phosphate reacts with glycerol-3-phosphate O-acyltransferase resulting in the release of 1-acyl-sn-glycerol 3-phosphate (lysophosphatidic acid or LysoPA). The resulting compound reacts with an acyl-CoA via lysophosphatidate acyltransferase, resulting in the release of a phosphatidic acid (PA or 1,2-diacyl-sn-glycerol 3-phosphate). Phosphatidic acid is transported to the mitochondrial outer membrane. Once in, it gets transported into the mitochondrial inner membrane. The phosphatidic acid reacts with cytidine triphosphate through a phosphatidate cytidyltransferase resulting in the release of a CDP-diacylglycerol (CDP-DG). The resulting compound reacts with a glycerol 3-phosphate through a CDP-diacylglycerol-glycerol-3-phosphate 3-phosphatidyltransferase resulting in the release of cytidine monophosphate and phosphatidylglycerophosphate (PGP). PGP reacts with phosphatidylglycerophosphatase GEP4 resulting in the release of phosphatidylglycerol (PG). PG reacts with a CDP-DG through a cardiolipin synthase resulting in the release of CL and cytidine monophosphate. Cardiolipin remodelling begins with the removal of an acyl chain to form 1-monolysocardiolipin (1-MLCL) via the lipase Cld1p. This is followed by the enzyme Taz1p transferring an acyl chain from a phospholipid (e.g. phosphatidylcholine) to reform cardiolipin.